One subsystem of AGORA2 Salmonella enterica subsp enterica serovar Enteritidis str 607308 19, a genome-scale metabolic model of Salmonella enterica subsp enterica serovar Enteritidis str 607308 19, version 2.01: 12 reactions and 11 genes.

1. 3-methyl-2-oxobutanoate hydroxymethyltransferase, EC 2.1.2.11
   3-methyl-2-oxobutanoate + H2O + 5,10-Methylenetetrahydrofolate -> 2-Dehydropantoate + 5,6,7,8-Tetrahydrofolate  (cytosol)
   Genes: 887069.3.2083.peg

2. 2-dehydropantoate 2-reductase, EC 1.1.1.169
   2-Dehydropantoate + H+ + NADPH -> NADP+ + (R)-Pantoate  (cytosol)
   Genes: 887069.3.3704.peg or 887069.3.4085.peg

3. pantothenate synthase, EC 6.3.2.1
   beta-alanine + ATP + (R)-Pantoate -> AMP + H+ + (R)-Pantothenate + Diphosphate  (cytosol)
   Genes: 887069.3.2084.peg

4. Pantothenate Kinase, EC 2.7.1.33
   ATP + (R)-Pantothenate -> D-4-Phosphopantothenate + ADP + H+  (cytosol)
   Genes: 887069.3.1954_7.peg

5. Phosphopantothenate-Cysteine Ligase, EC 6.3.2.-, 6.3.2.5
   D-4-Phosphopantothenate + ATP + L-cysteine -> N-((R)-4-Phosphopantothenoyl)-L-cysteine + AMP + H+ + Diphosphate  (cytosol)
   Genes: SEEE0819_RS32885

6. Phosphopantothenoylcysteine Decarboxylase, EC 4.1.1.36
   N-((R)-4-Phosphopantothenoyl)-L-cysteine + H+ -> CO2 + Pantetheine 4-phosphate  (cytosol)
   Genes: 887069.3.1865.peg

7. Phosphopantetheine Adenylyltransferase (Ec 2.7.7.3)
   ATP + H+ + Pantetheine 4-phosphate -> Dephospho-CoA + Diphosphate  (cytosol)
   Genes: 887069.3.1860_15.peg

8. Dephospho Coenzyme A Kinase, EC 2.7.1.24
   ATP + Dephospho-CoA -> ADP + CoA + H+  (cytosol)
   Genes: 887069.3.2132_12.peg

9. ATP:Pantothenate 4-Phosphotransferase, EC 2.7.1.33
   ATP + pantetheine <-> ADP + H+ + Pantetheine 4-phosphate  (cytosol)
   Genes: 887069.3.1954_7.peg

10. (R)-4-Phosphopantothenate:L-Cysteine Ligase Ec:6.3.2.5
   D-4-Phosphopantothenate + CTP + L-cysteine -> N-((R)-4-Phosphopantothenoyl)-L-cysteine + CMP + H+ + Diphosphate  (cytosol)
   Genes: 887069.3.1865.peg

11. acyl-carrier protein synthase, EC 2.7.8.7
   apoprotein + CoA -> acyl carrier protein + H+ + adenosine 3,5-bismonophosphate(4-)  (cytosol)
   Genes: SEEE0819_RS43290

12. [acyl-carrier-protein] phosphodiesterase, EC 3.1.4.14
   acyl carrier protein + H2O -> apoprotein + H+ + Pantetheine 4-phosphate  (cytosol)
   Genes: SEEE0819_RS41635

Genes: SEEE0819_RS43290, SEEE0819_RS41635, 887069.3.2132_12.peg, 887069.3.3704.peg, 887069.3.4085.peg, 887069.3.2083.peg, 887069.3.2084.peg, 887069.3.1954_7.peg, 887069.3.1865.peg, SEEE0819_RS32885, 887069.3.1860_15.peg

Subsystem: CoA synthesis